AGORA2 Escherichia coli O25b H4 ST131 str EC958: Vitamin B6 metabolism
Organism: Escherichia coli O25b H4 ST131 str EC958
14 reactions and 16 genes.

reaction | equation | compartment | EC | gene rule | PMID
E4PD: Erythrose 4-phosphate dehydrogenase | D-Erythrose 4-phosphate + Water + Nicotinamide adenine dinucleotide <-> 4-Phospho-D-erythronate + 2 proton + Nicotinamide adenine dinucleotide - reduced | cytosol | 1.2.1.72 | 941322.6.1700.peg | -
PERD: Erythronate 4-phosphate (4per) dehydrogenase | 4-Phospho-D-erythronate + Nicotinamide adenine dinucleotide <-> proton + Nicotinamide adenine dinucleotide - reduced + 2-Oxo-3-hydroxy-4-phosphobutanoate | cytosol | 1.1.1.290 | 941322.6.2686_3.peg or 941322.6.3152_4.peg | -
OHPBAT: O-Phospho-4-hydroxy-L-threonine:2-oxoglutarate aminotransferase | L-glutamate + 2-Oxo-3-hydroxy-4-phosphobutanoate <-> 2-Oxoglutarate + O-Phospho-4-hydroxy-L-threonine | cytosol | 2.6.1.52 | 941322.6.1072.peg | -
4HTHRS: 4-Hydroxy-L-threonine synthase | Water + O-Phospho-4-hydroxy-L-threonine -> 4-Hydroxy-L-threonine + hydrogenphosphate | cytosol | 4.2.3.1 | EC958_RS00020 | -
PHTHRDH: NAD-dependent threonine 4-phosphate dehydrogenase | Nicotinamide adenine dinucleotide + O-Phospho-4-hydroxy-L-threonine <-> 2-Amino-3-oxo-4-phosphonooxybutyrate + proton + Nicotinamide adenine dinucleotide - reduced | cytosol | 1.1.1.262 | 941322.6.188_6.peg or 941322.6.4833_6.peg or 941322.6.800_7.peg | -
AMOPBHL: 4-hydroxythreonine-4-phosphate dehydrogenase | 2-Amino-3-oxo-4-phosphonooxybutyrate + proton -> 3-Amino-2-oxopropyl phosphate + Carbon dioxide | cytosol | 1.1.1.262 | - | -
PDX5PSYN: pyridoxine 5-phosphate synthase | 3-Amino-2-oxopropyl phosphate + 1-deoxy-D-xylulose 5-phosphate -> 2 Water + proton + Pyridoxine 5-phosphate + hydrogenphosphate | cytosol | 2.6.99.2 | 941322.6.2905.peg | -
PDX5PO: Pyridoxine 5-Phosphate Oxidase | O2 + Pyridoxine 5-phosphate -> Hydrogen peroxide + Pyridoxal 5-phosphate | cytosol | 1.4.3.5 | 941322.6.1869.peg | -
PYDXPP: Pyridoxal 5-Phosphate Phosphatase | Water + Pyridoxal 5-phosphate -> hydrogenphosphate + Pyridoxal | cytosol | 3.1.3.74 | 941322.6.882_16.peg | -
PYDXK: Pyridoxal Kinase | ATP + Pyridoxal -> ADP + proton + Pyridoxal 5-phosphate | cytosol | 2.7.1.35 | 941322.6.1867_11.peg or 941322.6.2777_11.peg | -
PDX5PO2: pyridoxine 5-phosphate oxidase (anaerboic | Nicotinamide adenine dinucleotide + Pyridoxine 5-phosphate -> proton + Nicotinamide adenine dinucleotide - reduced + Pyridoxal 5-phosphate | cytosol | 1.4.3.5 | - | -
PYDAMK: Pyridoxamine Kinase | ATP + Pyridoxamine -> ADP + proton + Pyridoxamine 5-phosphate | cytosol | 2.7.1.35 | EC958_RS09035 or EC958_RS13900 | -
PYAM5POr: Pyridoxamine 5-Phosphate Oxidase | Water + O2 + Pyridoxamine 5-phosphate -> Hydrogen peroxide + Ammonium + Pyridoxal 5-phosphate | cytosol | 1.4.3.5 | EC958_RS09045 | -
PYDXNK: Pyridoxine Kinase | ATP + Pyridoxine -> ADP + proton + Pyridoxine 5-phosphate | cytosol | 2.7.1.35 | EC958_RS13900 or EC958_RS09035 | -

Genes: EC958_RS00020, 941322.6.1700.peg, 941322.6.1072.peg, 941322.6.1869.peg, 941322.6.2905.peg, 941322.6.2686_3.peg, 941322.6.3152_4.peg, 941322.6.188_6.peg, 941322.6.4833_6.peg, 941322.6.800_7.peg, EC958_RS09045, EC958_RS09035, EC958_RS13900, 941322.6.1867_11.peg, 941322.6.2777_11.peg, 941322.6.882_16.peg